One subsystem of Path2Models BMID000000141003, a genome-scale metabolic model of Treponema denticola (strain ATCC 35405 / CIP 103919 / DSM 14222): 1 reaction and 1 gene.
The model assigns no subsystems; reactions are grouped by the KEGG pathway of their KEGG reaction, so a group may be only a fragment of its pathway. Arrows are two-way because the pipeline did not curate directions.

1. 1-Acyl-glycerone-3-phosphate:long-chain-alcohol O-3-phospho-2-oxopropanyltransferase, EC 2.5.1.26
   1-acylglycerone 3-phosphate + fatty alcohol <=> Long-chain acid anion + O-alkylglycerone phosphate  (intracellular)
   Genes: TDE_RS00680 [TDE0138]

Subsystem: Ether lipid metabolism